paralleltestYl (jdtibochab/sensitivityAnalysis): Transport, ER membrane to lipid particle
Organism: Yarrowia lipolytica CLIB122
24 reactions.

1. laurate transport, ER membrane-lipid particle (3681)
   Dodecanoate (n-C12:0) [compartment s] ⇌ Dodecanoate (n-C12:0) [lysosome]

2. myristate transport, ER membrane-lipid particle (3682)
   Tetradecanoate (n-C14:0) [compartment s] ⇌ Tetradecanoate (n-C14:0) [lysosome]

3. lignoceric acid transport, ER membrane-lipid particle (3683)
   Lgnc c [compartment s] ⇌ Lgnc c [lysosome]

4. cerotic acid transport, ER membrane-lipid particle (3684)
   cerotic acid [compartment s] ⇌ cerotic acid [lysosome]

5. episterol transport, ER membrane-lipid particle (3717)
   Episterol [compartment s] ⇌ Episterol [lysosome]

6. fecosterol transport, ER membrane-lipid particle (3718)
   Fecosterol [compartment s] ⇌ Fecosterol [lysosome]

7. lanosterol transport, ER membrane-lipid particle (3719)
   Lanosterol [compartment s] ⇌ Lanosterol [lysosome]

8. zymosterol transport, ER membrane-lipid particle (3720)
   Zymosterol [compartment s] ⇌ Zymosterol [lysosome]

9. ergosteryl palmitoleate transport, ER membrane-lipid particle (3721)
   ergosteryl palmitoleate [compartment s] ⇌ ergosteryl palmitoleate [lysosome]

10. ergosteryl oleate transport, ER membrane-lipid particle (3722)
   ergosteryl oleate [compartment s] ⇌ ergosteryl oleate [lysosome]

11. episteryl palmitoleate transport, ER membrane-lipid particle (3723)
   episteryl palmitoleate [compartment s] ⇌ episteryl palmitoleate [lysosome]

12. episteryl oleate transport, ER membrane-lipid particle (3724)
   episteryl oleate [compartment s] ⇌ episteryl oleate [lysosome]

13. fecosteryl palmitoleate transport, ER membrane-lipid particle (3725)
   fecosteryl palmitoleate [compartment s] ⇌ fecosteryl palmitoleate [lysosome]

14. fecosteryl oleate transport, ER membrane-lipid particle (3726)
   fecosteryl oleate [compartment s] ⇌ fecosteryl oleate [lysosome]

15. lanosteryl palmitoleate transport, ER membrane-lipid particle (3727)
   lanosteryl palmitoleate [compartment s] ⇌ lanosteryl palmitoleate [lysosome]

16. lanosteryl oleate transport, ER membrane-lipid particle (3728)
   lanosteryl oleate [compartment s] ⇌ lanosteryl oleate [lysosome]

17. zymosteryl palmitoleate transport, ER membrane-lipid particle (3729)
   zymosteryl palmitoleate [compartment s] ⇌ zymosteryl palmitoleate [lysosome]

18. zymosteryl oleate transport, ER membrane-lipid particle (3730)
   zymosteryl oleate [compartment s] ⇌ zymosteryl oleate [lysosome]

19. TAG transport, ER membrane-lipid particle (3685g)
   Triglyceride [compartment s] ⇌ Triglyceride [lysosome]

20. phosphatidylcholine transport, ER membrane-lipid particle (3731g)
   Phosphatidylcholine [compartment s] ⇌ Phosphatidylcholine [lysosome]

21. phosphatidylethanolamine transport, ER membrane-lipid particle (3739g)
   Phosphatidylethanolamine [compartment s] ⇌ Phosphatidylethanolamine [lysosome]

22. 1-acylglycerophosphocholine transport, ER membrane-lipid particle (3747g)
   1 Acyl sn glycerol 3 phosphocholine yeast specific C2420H4922N100O700P100 [compartment s] ⇌ 1 Acyl sn glycerol 3 phosphocholine yeast specific C2420H4922N100O700P100 [lysosome]

23. 1-acylglycerophosphoethanolamine transport, ER membrane-lipid particle (3751g)
   Acyl-glycerophosphoethanolamine [compartment s] ⇌ Acyl-glycerophosphoethanolamine [lysosome]

24. phosphatidate transport, lipid particle-ER membrane (3755g)
   Phosphatidate [lysosome] ⇌ Phosphatidate [compartment s]